One subsystem of 823.3332 (emmamglass/ProbioticsAndWomensHealth), a genome-scale metabolic model of Parabacteroides distasonis: 6 reactions and 5 genes.
The model file names no subsystems; reactions are grouped by the subsystem or pathway that their identifiers have in BiGG, VMH, KEGG or MetaCyc, so a group may be only a fragment of its pathway.
Gene identifiers with a prefix, such as lgl:AO203_08880, appear to be sequence matches in KEGG and can belong to other species.

1. 4-carboxymethylenebut-2-en-4-olide lactonohydrolase, EC 3.1.1.45
   trans-4-Carboxymethylenebut-2-en-4-olide + H2O <-> Maleylacetate + H+  (cytosol)
   Genes: lgl:AO203_08880 or rhz:RHPLAN_34570 or dpg:DESPIGER_0862 or thc:TCCBUS3UF1_17280

2. 4-Carboxymethylenebut-2-en-4-olide lactonohydrolase, EC 3.1.1.45
   4-Carboxymethylenebut-2-en-4-olide + H2O <-> H+ + Maleylacetate  (cytosol)
   Genes: lgl:AO203_08880 or rhz:RHPLAN_34570 or dpg:DESPIGER_0862 or thc:TCCBUS3UF1_17280

3. 4-carboxymethylenebut-2-en-4-olide lactonohydrolase, EC 3.1.1.45
   2,5-Dichloro-carboxymethylenebut-2-en-4-olide + H2O -> 2,5-Dichloro-4-oxohex-2-enedioate + H+  (cytosol)
   Genes: lgl:AO203_08880 or rhz:RHPLAN_34570 or dpg:DESPIGER_0862 or thc:TCCBUS3UF1_17280

4. 2,3,5-trichlorodienelactone lactonohydrolase, EC 3.1.1.45
   2,3,5-Trichlorodienelactone + H2O -> 2,3,5-Trichloromaleylacetate + H+  (cytosol)
   Genes: lgl:AO203_08880 or rhz:RHPLAN_34570 or dpg:DESPIGER_0862 or thc:TCCBUS3UF1_17280

5. Protoanemonin lactonohydrolase, EC 3.1.1.45
   Protoanemonin + H2O <-> cis-Acetylacrylate + H+  (cytosol)
   Genes: lgl:AO203_08880 or rhz:RHPLAN_34570 or dpg:DESPIGER_0862 or thc:TCCBUS3UF1_17280

6. Chloroacetic acid halidohydrolase, EC 3.8.1.2, 3.8.1.3
   H2O + Chloroacetic acid <-> Cl- + H+ + Glycolate  (cytosol)
   Genes: fmg:HYN48_01260

Subsystem: Chlorocyclohexane and chlorobenzene degradation